KBase model GCF_000192865.1: Glycerolipid metabolism
Organism: Marinomonas mediterranea MMB-1
3 reactions and 13 genes.
The model file names no subsystems; reactions are grouped by the subsystem or pathway that their identifiers have in BiGG, VMH, KEGG or MetaCyc, so a group may be only a fragment of its pathway.

reaction | equation | compartment | EC | gene rule | PMID
rxn00615_c0: ATP:glycerol 3-phosphotransferase | ATP + Glycerol <=> ADP + H+ + Glycerol-3-phosphate | cytosol | 2.7.1.30 | MARME_RS02885 | -
rxn00763_c0: Glycerol:NAD+ oxidoreductase | NAD + Glycerol <=> NADH + H+ + D-Glyceraldehyde | cytosol | 1.1.1.-, 1.1.1.1, 1.1.1.21 | MARME_RS17410 and MARME_RS06060 and MARME_RS11820 and MARME_RS00535 | -
rxn01286_c0: D-Glyceraldehyde:NAD+ oxidoreductase | H2O + NAD + D-Glyceraldehyde => NADH + 2 H+ + Glycerate | cytosol | 1.2.1.3 | MARME_RS19945 and MARME_RS12370 and MARME_RS13130 and MARME_RS11060 and MARME_RS19055 and MARME_RS04755 and MARME_RS06665 and MARME_RS12220 | -